One subsystem of KBase model GCF_000023445.1, a genome-scale metabolic model of Maridesulfovibrio salexigens DSM 2638: 4 reactions and 4 genes.
The model file names no subsystems; reactions are grouped by the subsystem or pathway that their identifiers have in BiGG, VMH, KEGG or MetaCyc, so a group may be only a fragment of its pathway.

reaction | equation | compartment | EC | gene rule | PMID
pyridoxine 5'-phosphate synthase | 1-deoxy-D-xylulose5-phosphate + 3-Amino-2-oxopropyl phosphate -> 2 H2O + Phosphate + H+ + Pyridoxine phosphate | cytosol | 2.6.99.2 | DESAL_RS09995 | -
D-erythrose 4-phosphate:NAD+ oxidoreductase | H2O + NAD + D-Erythrose4-phosphate -> NADH + 2 H+ + 4-Phosphoerythronate | cytosol | 1.2.1.72 | DESAL_RS09570 and DESAL_RS19055 | -
O-Phospho-4-hydroxy-L-threonine phospho-lyase (adding water) | H2O + 4-(Phosphonooxy)-threonine -> Phosphate + 4-Hydroxy-L-threonine | cytosol | 4.2.3.1 | DESAL_RS10180 | -
Pyridoxal 5-phosphate synthase | L-Glutamine + Glyceraldehyde3-phosphate + D-Ribulose5-phosphate -> 3 H2O + Phosphate + Pyridoxal phosphate + L-Glutamate + H+ | cytosol | - | - | -

Genes: DESAL_RS09995, DESAL_RS09570, DESAL_RS19055, DESAL_RS10180

Subsystem: Vitamin B6 metabolism